Path2Models BMID000000140749: Chlorocyclohexane and chlorobenzene degradation
Organism: Lachancea thermotolerans (strain ATCC 56472 / CBS 6340 / NRRL Y-8284)
2 reactions and 1 gene.
The model assigns no subsystems; reactions are grouped by the KEGG pathway of their KEGG reaction, so a group may be only a fragment of its pathway. Arrows are two-way because the pipeline did not curate directions.

- H2O + 2,5-dichloro-trans-dienelactone ⇌ H(+) + 2,5-dichloro-4-oxohex-2-enedioate(2-) in the intracellular. 4-carboxymethylenebut-2-en-4-olide lactonohydrolase (EC 3.1.1.45), encoded by KLTH0H15774g.
- H2O + cis-2-chloro-4-carboxylatomethylenebut-2-en-1,4-olide ⇌ H(+) + 2-chloromaleylacetate in the intracellular. R05511 (EC 3.1.1.45), encoded by KLTH0H15774g.